Ubiquinone and other terpenoid-quinone biosynthesis in Acinetobacter baumannii BZICU 2
Subsystem of AGORA2 Acinetobacter baumannii BZICU 2, a genome-scale metabolic model of Acinetobacter baumannii BZICU 2, version 2.01. It holds 20 reactions and 8 genes.

1. oxidoreductase (2OMMBOX), EC 1.14.13.-
   2-Octaprenyl-3-methyl-6-methoxy-1,4-benzoquinone + NADPH + O2 => H2O + NADP+ + 2-Octaprenyl-3-methyl-5-hydroxy-6-methoxy-1,4-benzoquinone  (cytosol)
   Genes: 1210907.3.2807_16.peg

2. 3-demethylubiquinone-9 3-o-methyltransferase (DMQMT2), EC 2.1.1.64
   S-Adenosyl-L-methionine + 2-Octaprenyl-3-methyl-5-hydroxy-6-methoxy-1,4-benzoquinone <=> S-Adenosyl-L-homocysteine + Ubiquinone-8  (cytosol)
   Genes: 1210907.3.3472_11.peg or 1210907.3.3472_11.peg

3. S-adenosylmethione:2-demthylmenaquinone methyltransferase (menaquinone 8) (AMMQT8r)
   2-Demethylmenaquinone 8 + S-Adenosyl-L-methionine <=> S-Adenosyl-L-homocysteine + H+ + Menaquinone 8  (cytosol)
   Genes: 1210907.3.867.peg

4. Chorismate pyruvate lyase (CHRPL), EC 4.1.3.40
   chorismate => 4-hydroxybenzoate + Pyruvate  (cytosol)
   Genes: 1210907.3.573_1.peg

5. Hydroxybenzoate octaprenyltransferase (HBZOPT), EC 2.5.1.39
   4-hydroxybenzoate + all-trans-Octaprenyl diphosphate => 3-Octaprenyl-4-hydroxybenzoate + Diphosphate  (cytosol)
   Genes: 1210907.3.572_4.peg

6. Octaprenyl-hydroxybenzoate decarboxylase (OPHBDC), EC 4.1.1.-
   3-Octaprenyl-4-hydroxybenzoate + H+ => 2-Octaprenylphenol + CO2  (cytosol)
   Genes: 1210907.3.870_7.peg

7. 2-Octaprenylphenol hydroxylase (anaerobic) (OPHHX3)
   2-Octaprenylphenol + 2 ATP + 3 H2O + NAD+ => 2-Octaprenyl-6-hydroxyphenol + 2 ADP + 3 H+ + NADH + 2 phosphate  (cytosol)

8. 2-octaprenyl-6-hydroxyphenol methylase (OHPHM), EC 2.1.1.222, 2.1.1.64
   2-Octaprenyl-6-hydroxyphenol + S-Adenosyl-L-methionine => 2-Octaprenyl-6-methoxyphenol + S-Adenosyl-L-homocysteine + H+  (cytosol)
   Genes: 1210907.3.3472_11.peg or 1210907.3.3472_11.peg

9. 2-octaprenyl-6-methoxyphenol hydroxylase (2OMPHH), EC 1.14.13.-
   2-Octaprenyl-6-methoxyphenol + O2 => 2-Octaprenyl-6-methoxy-1,4-benzoquinone + H2O  (cytosol)
   Genes: 1210907.3.2808.peg

10. 2-octaprenyl-6-methoxyphenol hydroxylase (anaerobic) (OMPHHX3), EC 1.14.13.-
   2-Octaprenyl-6-methoxyphenol + 2 ATP + 3 H2O + NAD+ => 2-Octaprenyl-6-methoxy-1,4-benzoquinol + 2 ADP + 3 H+ + NADH + 2 phosphate  (cytosol)

11. 2-Octaprenyl-6-methoxy-benzoquinol methylase (OMBZLM), EC 2.1.1.201
   2-Octaprenyl-6-methoxy-1,4-benzoquinol + S-Adenosyl-L-methionine => 2-Octaprenyl-3-methyl-6-methoxy- 1,4-benzoquinol + S-Adenosyl-L-homocysteine + H+  (cytosol)

12. 2-Octaprenyl-3-methyl-6-methoxy-1,4-benzoquinol hydroxylase (anaerobic) (OMMBLHX3), EC 1.14.13.-
   2-Octaprenyl-3-methyl-6-methoxy- 1,4-benzoquinol + 2 ATP + 3 H2O + NAD+ => 2-Octaprenyl-3-methyl-5-hydroxy-6-methoxy-1,4-benzoquinol + 2 ADP + 3 H+ + NADH + 2 phosphate  (cytosol)

13. 3-Dimethylubiquinonol 3-methyltransferase (DMQMT), EC 2.1.1.64
   2-Octaprenyl-3-methyl-5-hydroxy-6-methoxy-1,4-benzoquinol + S-Adenosyl-L-methionine => S-Adenosyl-L-homocysteine + H+ + Ubiquinol-8  (cytosol)

14. 2 succinyl 6 hydroxy 2 4 cyclohexadiene 1 carboxylate synthase (2S6HCC), EC 4.2.99.20, 2.2.1.9
   2-Oxoglutarate + H+ + Isochorismate <=> 2-Succinyl-6-hydroxy-2,4-cyclohexadiene-1-carboxylate + CO2 + Pyruvate  (cytosol)

15. O-succinylbenzoate-CoA synthase (SUCBZS), EC 4.2.1.-
   2-Succinyl-6-hydroxy-2,4-cyclohexadiene-1-carboxylate => H2O + o-Succinylbenzoate  (cytosol)

16. o-succinylbenzoate-CoA ligase (SUCBZL), EC 6.2.1.26
   ATP + CoA + o-Succinylbenzoate => AMP + Diphosphate + O-Succinylbenzoyl-CoA  (cytosol)

17. naphthoate synthase (NPHS), EC 4.1.3.36
   O-Succinylbenzoyl-CoA => CoA + 1,4-Dihydroxy-2-naphthoate  (cytosol)

18. 1,4-dihydroxy-2-naphthoate octaprenyltransferase (DHNAOT4), EC 2.5.1.74
   1,4-Dihydroxy-2-naphthoate + H+ + all-trans-Octaprenyl diphosphate => 2-Demethylmenaquinol 8 + CO2 + Diphosphate  (cytosol)

19. S-adenosylmethione:2-demthylmenaquinole methyltransferase (menaquinone 8) (AMMQLT8), EC 2.1.1.163
   2-Demethylmenaquinol 8 + S-Adenosyl-L-methionine => S-Adenosyl-L-homocysteine + H+ + Menaquinol 8  (cytosol)

20. isochorismate synthase (ICHORS), EC 5.4.99.6
   chorismate <=> Isochorismate  (cytosol)
   Genes: B312_RS0102970